Fatty acid biosynthesis in Mycobacterium tuberculosis H37Rv
Subsystem of ecMycoModel_max (Blanka-Izso/GECKO), a genome-scale metabolic model of Mycobacterium tuberculosis H37Rv. It holds 15 reactions and 15 genes.
The model file names no subsystems; reactions are grouped by the subsystem or pathway that their identifiers have in BiGG, VMH, KEGG or MetaCyc, so a group may be only a fragment of its pathway.

1. MNXR87026
   10 1,2-Diacyl-sn-glycerol + Arachidyl coenzyme A + Hexacosanoyl CoA n C260CoA + Nonadecan-1-ol-CoA + Pentadecanoyl-CoA + 2 Palmitoyl-CoA (n-C16:0CoA) + 3 Stearoyl-CoA (n-C18:0CoA) => 10 Coenzyme A + 10 Triacylglycerol  (cytosol)
   Genes: tgs1

2. MNXR87026
   10 1,2-Diacyl-sn-glycerol + Arachidyl coenzyme A + Hexacosanoyl CoA n C260CoA + Nonadecan-1-ol-CoA + Pentadecanoyl-CoA + 2 Palmitoyl-CoA (n-C16:0CoA) + 3 Stearoyl-CoA (n-C18:0CoA) => 10 Coenzyme A + 10 Triacylglycerol  (cytosol)
   Genes: Rv2484c

3. MNXR87026
   10 1,2-Diacyl-sn-glycerol + Arachidyl coenzyme A + Hexacosanoyl CoA n C260CoA + Nonadecan-1-ol-CoA + Pentadecanoyl-CoA + 2 Palmitoyl-CoA (n-C16:0CoA) + 3 Stearoyl-CoA (n-C18:0CoA) => 10 Coenzyme A + 10 Triacylglycerol  (cytosol)
   Genes: Rv3087

4. MNXR87026
   10 1,2-Diacyl-sn-glycerol + Arachidyl coenzyme A + Hexacosanoyl CoA n C260CoA + Nonadecan-1-ol-CoA + Pentadecanoyl-CoA + 2 Palmitoyl-CoA (n-C16:0CoA) + 3 Stearoyl-CoA (n-C18:0CoA) => 10 Coenzyme A + 10 Triacylglycerol  (cytosol)
   Genes: Rv3233c

5. MNXR87026
   10 1,2-Diacyl-sn-glycerol + Arachidyl coenzyme A + Hexacosanoyl CoA n C260CoA + Nonadecan-1-ol-CoA + Pentadecanoyl-CoA + 2 Palmitoyl-CoA (n-C16:0CoA) + 3 Stearoyl-CoA (n-C18:0CoA) => 10 Coenzyme A + 10 Triacylglycerol  (cytosol)
   Genes: Rv3371

6. MNXR87026
   10 1,2-Diacyl-sn-glycerol + Arachidyl coenzyme A + Hexacosanoyl CoA n C260CoA + Nonadecan-1-ol-CoA + Pentadecanoyl-CoA + 2 Palmitoyl-CoA (n-C16:0CoA) + 3 Stearoyl-CoA (n-C18:0CoA) => 10 Coenzyme A + 10 Triacylglycerol  (cytosol)
   Genes: Rv3480c

7. MNXR87026
   10 1,2-Diacyl-sn-glycerol + Arachidyl coenzyme A + Hexacosanoyl CoA n C260CoA + Nonadecan-1-ol-CoA + Pentadecanoyl-CoA + 2 Palmitoyl-CoA (n-C16:0CoA) + 3 Stearoyl-CoA (n-C18:0CoA) => 10 Coenzyme A + 10 Triacylglycerol  (cytosol)
   Genes: Rv3740c

8. MNXR87026
   10 1,2-Diacyl-sn-glycerol + Arachidyl coenzyme A + Hexacosanoyl CoA n C260CoA + Nonadecan-1-ol-CoA + Pentadecanoyl-CoA + 2 Palmitoyl-CoA (n-C16:0CoA) + 3 Stearoyl-CoA (n-C18:0CoA) => 10 Coenzyme A + 10 Triacylglycerol  (cytosol)
   Genes: tgs2

9. MNXR87026
   10 1,2-Diacyl-sn-glycerol + Arachidyl coenzyme A + Hexacosanoyl CoA n C260CoA + Nonadecan-1-ol-CoA + Pentadecanoyl-CoA + 2 Palmitoyl-CoA (n-C16:0CoA) + 3 Stearoyl-CoA (n-C18:0CoA) => 10 Coenzyme A + 10 Triacylglycerol  (cytosol)
   Genes: tgs3

10. MNXR87026
   10 1,2-Diacyl-sn-glycerol + Arachidyl coenzyme A + Hexacosanoyl CoA n C260CoA + Nonadecan-1-ol-CoA + Pentadecanoyl-CoA + 2 Palmitoyl-CoA (n-C16:0CoA) + 3 Stearoyl-CoA (n-C18:0CoA) => 10 Coenzyme A + 10 Triacylglycerol  (cytosol)
   Genes: tgs4

11. MNXR87026
   10 1,2-Diacyl-sn-glycerol + Arachidyl coenzyme A + Hexacosanoyl CoA n C260CoA + Nonadecan-1-ol-CoA + Pentadecanoyl-CoA + 2 Palmitoyl-CoA (n-C16:0CoA) + 3 Stearoyl-CoA (n-C18:0CoA) => 10 Coenzyme A + 10 Triacylglycerol  (cytosol)
   Genes: Rv0221

12. MNXR87026
   10 1,2-Diacyl-sn-glycerol + Arachidyl coenzyme A + Hexacosanoyl CoA n C260CoA + Nonadecan-1-ol-CoA + Pentadecanoyl-CoA + 2 Palmitoyl-CoA (n-C16:0CoA) + 3 Stearoyl-CoA (n-C18:0CoA) => 10 Coenzyme A + 10 Triacylglycerol  (cytosol)
   Genes: Rv0895

13. MNXR87026
   10 1,2-Diacyl-sn-glycerol + Arachidyl coenzyme A + Hexacosanoyl CoA n C260CoA + Nonadecan-1-ol-CoA + Pentadecanoyl-CoA + 2 Palmitoyl-CoA (n-C16:0CoA) + 3 Stearoyl-CoA (n-C18:0CoA) => 10 Coenzyme A + 10 Triacylglycerol  (cytosol)
   Genes: Rv1425

14. MNXR87026
   10 1,2-Diacyl-sn-glycerol + Arachidyl coenzyme A + Hexacosanoyl CoA n C260CoA + Nonadecan-1-ol-CoA + Pentadecanoyl-CoA + 2 Palmitoyl-CoA (n-C16:0CoA) + 3 Stearoyl-CoA (n-C18:0CoA) => 10 Coenzyme A + 10 Triacylglycerol  (cytosol)
   Genes: Rv1760

15. MNXR87026
   10 1,2-Diacyl-sn-glycerol + Arachidyl coenzyme A + Hexacosanoyl CoA n C260CoA + Nonadecan-1-ol-CoA + Pentadecanoyl-CoA + 2 Palmitoyl-CoA (n-C16:0CoA) + 3 Stearoyl-CoA (n-C18:0CoA) => 10 Coenzyme A + 10 Triacylglycerol  (cytosol)
   Genes: Rv2285